One subsystem of EMBL GEMs Hydrogenovibrio halophilus DSM 12350, a genome-scale metabolic model of Hydrogenovibrio halophilus DSM 12350: 10 reactions and 6 genes.
The model file names no subsystems; reactions are grouped by the subsystem or pathway that their identifiers have in BiGG, VMH, KEGG or MetaCyc, so a group may be only a fragment of its pathway.

reaction | equation | compartment | EC | gene rule | PMID
Allantoinase | Allantoin + H2O -> Allantoate + H+ | cytosol | 3.5.2.5 | WP_024851877.1 | -
Cyanate aminohydrolase | Cyanate + 3 H+ + Bicarbonate -> 2 CO2 + Ammonium | cytosol | 4.2.1.104 | WP_024852157.1 | -
GLYCL 2 | CO2 + 5,10-Methylenetetrahydrofolate + Nicotinamide adenine dinucleotide - reduced + Ammonium -> Glycine + Nicotinamide adenine dinucleotide + 5,6,7,8-Tetrahydrofolate | cytosol | 2.1.2.10 | WP_024850809.1 | -
Nitrate reductase (Ubiquinol-8) | Ubiquinol-8 [cytosol] + Nitrate [periplasm] -> Ubiquinone-8 [cytosol] + H2O [periplasm] + Nitrite [periplasm] | several | - | - | -
Nitrite Reductase (Ubiquinole-8, periplasm) | 3 Ubiquinol-8 [cytosol] + 2 H+ [periplasm] + Nitrite [periplasm] -> 3 Ubiquinone-8 [cytosol] + 2 H2O [periplasm] + Ammonium [periplasm] | several | - | - | -
Nitrite Reductase (Menaquinole-8, periplasm) | 3 Menaquinol 8 [cytosol] + 2 H+ [periplasm] + Nitrite [periplasm] -> 3 Menaquinone 8 [cytosol] + 2 H2O [periplasm] + Ammonium [periplasm] | several | - | - | -
Nitric oxide dioxygenase | Nicotinamide adenine dinucleotide - reduced + 2 Nitric oxide + 2 O2 -> H+ + Nicotinamide adenine dinucleotide + 2 Nitrate | cytosol | 1.14.12.17 | WP_024850629.1 | -
Ferredoxin-nitrate reductase | 2 H+ + Nitrate + 2 Reduced ferredoxin -> H2O + Nitrite + 2 Oxidized ferredoxin | cytosol | 1.7.7.2 | WP_051453387.1 | -
Nitric oxide dioxygenase | Nicotinamide adenine dinucleotide phosphate - reduced + 2 Nitric oxide + 2 O2 -> H+ + Nicotinamide adenine dinucleotide phosphate + 2 Nitrate | cytosol | 1.14.12.17 | WP_024850629.1 | -
Ureidoglycolate hydrolase | 2 H+ + H2O + (-)-Ureidoglycolate -> CO2 + Glyoxylate + 2 Ammonium | cytosol | 3.5.3.19 | WP_024851959.1 | -

Subsystem: Nitrogen metabolism